One subsystem of AGORA 1.03 Lactobacillus gastricus PS3, a genome-scale metabolic model of Lactobacillus gastricus PS3: 11 reactions and 10 genes.

- apoprotein + CoA -> acyl carrier protein + H+ + adenosine 3,5-bismonophosphate(4-) in the cytosol. acyl-carrier protein synthase (EC 2.7.8.7), encoded by g.24613.CDS.7.
- ATP + (R)-Pantothenate -> D-4-Phosphopantothenate + ADP + H+ in the cytosol. Pantothenate Kinase (EC 2.7.1.33), encoded by 1144300.3.peg.974.
- D-4-Phosphopantothenate + ATP + L-cysteine -> N-((R)-4-Phosphopantothenoyl)-L-cysteine + AMP + H+ + Diphosphate in the cytosol. Phosphopantothenate-Cysteine Ligase (EC 6.3.2, 6.3.2.5), encoded by 1144300.3.peg.1132.
- N-((R)-4-Phosphopantothenoyl)-L-cysteine + H+ -> CO2 + Pantetheine 4-phosphate in the cytosol. Phosphopantothenoylcysteine Decarboxylase (EC 4.1.1.36), encoded by 1144300.3.peg.1132.
- ATP + H+ + Pantetheine 4-phosphate -> Dephospho-CoA + Diphosphate in the cytosol. Phosphopantetheine Adenylyltransferase (Ec 2.7.7.3), encoded by 1144300.3.peg.1807.
- ATP + Dephospho-CoA -> ADP + CoA + H+ in the cytosol. Dephospho Coenzyme A Kinase (EC 2.7.1.24), encoded by 1144300.3.peg.228.
- ATP + pantetheine <-> ADP + H+ + Pantetheine 4-phosphate in the cytosol. ATP:Pantothenate 4-Phosphotransferase, encoded by g.24613.CDS.93.
- D-4-Phosphopantothenate + CTP + L-cysteine -> N-((R)-4-Phosphopantothenoyl)-L-cysteine + CMP + H+ + Diphosphate in the cytosol. (R)-4-Phosphopantothenate:L-Cysteine Ligase Ec:6.3.2.5, encoded by g.24613.CDS.1662.
- 2-Dehydropantoate <-> 3-methyl-2-oxobutanoate + formaldehyde in the cytosol. 2 dehydropantoate formaldehyde lyase 3 methyl 2 oxobutanoate forming, encoded by g.24613.CDS.1193.
- 3-methyl-2-oxobutanoate + H2O + 5,10-Methylenetetrahydrofolate -> 2-Dehydropantoate + 5,6,7,8-Tetrahydrofolate in the cytosol. 3-methyl-2-oxobutanoate hydroxymethyltransferase (EC 2.1.2.11), encoded by g.24613.CDS.1193.
- 2-Dehydropantoate + H+ + NADPH <-> NADP+ + (R)-Pantoate in the cytosol. 2 dehydropantoate 2 reductase, encoded by 1144300.3.peg.1625 or 1144300.3.peg.594.

Genes: g.24613.CDS.1193, g.24613.CDS.7, 1144300.3.peg.228, 1144300.3.peg.1625, 1144300.3.peg.594, 1144300.3.peg.974, 1144300.3.peg.1132, 1144300.3.peg.1807, g.24613.CDS.93, g.24613.CDS.1662

Subsystem: CoA synthesis